A KEGG organism pathway
Organism: Salmonella enterica subsp. enterica serovar Typhimurium DT104 (Prokaryotes > Bacteria > Enterobacteria > Salmonella)
The steps and any description are KEGG's general ones. This genome's genes are matched to them by orthology.

## Reactions
  L-Leucine <=> 4-Methyl-2-oxopentanoate. L-Leucine + 2-Oxoglutarate <=> 4-Methyl-2-oxopentanoate + L-Glutamate (R01090, EC 2.6.1.42). Catalysed by branched-chain amino acid aminotransferase: ilvE (DT104_39211).
  Enzyme N6-(dihydrolipoyl)lysine => Enzyme N6-(lipoyl)lysine. Enzyme N6-(dihydrolipoyl)lysine + NAD+ <=> Enzyme N6-(lipoyl)lysine + NADH + H+ (R07618, EC 1.8.1.4). Catalysed by dihydrolipoyl dehydrogenase: lpdA (DT104_01591).
  3-Methylbutanoyl-CoA => 3-Methylcrotonyl-CoA. 3-Methylbutanoyl-CoA + FAD <=> 3-Methylcrotonyl-CoA + FADH2 (R04095, EC 1.3.8.7). Catalysed by acyl-CoA dehydrogenase: DT104_08721.
  (S)-2-Methylbutanoyl-CoA => 2-Methylbut-2-enoyl-CoA. (S)-2-Methylbutanoyl-CoA + Acceptor <=> 2-Methylbut-2-enoyl-CoA + Reduced acceptor (R03172, EC 1.3.8.7). Catalysed by acyl-CoA dehydrogenase: DT104_08721.
  2-Methylbut-2-enoyl-CoA => (2S,3S)-3-Hydroxy-2-methylbutanoyl-CoA. (2S,3S)-3-Hydroxy-2-methylbutanoyl-CoA <=> 2-Methylbut-2-enoyl-CoA + H2O (R04204, EC 4.2.1.17). Catalysed by 3-hydroxyacyl-CoA dehydrogenase / enoyl-CoA hydratase / 3-hydroxybutyryl-CoA epimerase: DT104_24441; 3-hydroxyacyl-CoA dehydrogenase / enoyl-CoA hydratase / 3-hydroxybutyryl-CoA epimerase / enoyl-CoA isomerase: fadB (DT104_39961).
  (2S,3S)-3-Hydroxy-2-methylbutanoyl-CoA <=> 2-Methylacetoacetyl-CoA. (2S,3S)-3-Hydroxy-2-methylbutanoyl-CoA + NAD+ <=> 2-Methylacetoacetyl-CoA + NADH + H+ (R04203, EC 1.1.1.35). Catalysed by 3-hydroxyacyl-CoA dehydrogenase / enoyl-CoA hydratase / 3-hydroxybutyryl-CoA epimerase: DT104_24441; 3-hydroxyacyl-CoA dehydrogenase / enoyl-CoA hydratase / 3-hydroxybutyryl-CoA epimerase / enoyl-CoA isomerase: fadB.
  2-Methylacetoacetyl-CoA => Propanoyl-CoA + Acetyl-CoA. Propanoyl-CoA + Acetyl-CoA <=> CoA + 2-Methylacetoacetyl-CoA (R00927, EC 2.3.1.16). Catalysed by acetyl-CoA acyltransferase: DT104_24451, fadA (DT104_39951).
  Acetyl-CoA <=> Acetoacetyl-CoA. 2 Acetyl-CoA <=> CoA + Acetoacetyl-CoA (R00238, EC 2.3.1.16, 2.3.1.9). Catalysed by acetyl-CoA C-acetyltransferase: yqeF (DT104_30161); acetyl-CoA acyltransferase: DT104_24451, fadA.
  2-Methylpropanoyl-CoA => 2-Methylprop-2-enoyl-CoA. 2-Methylpropanoyl-CoA + Acceptor <=> 2-Methylprop-2-enoyl-CoA + Reduced acceptor (R02661, EC 1.3.8.7). Catalysed by acyl-CoA dehydrogenase: DT104_08721.
  2-Methylprop-2-enoyl-CoA => (S)-3-Hydroxyisobutyryl-CoA. 2-Methylprop-2-enoyl-CoA + H2O <=> (S)-3-Hydroxyisobutyryl-CoA (R04224, EC 4.2.1.17). Catalysed by 3-hydroxyacyl-CoA dehydrogenase / enoyl-CoA hydratase / 3-hydroxybutyryl-CoA epimerase: DT104_24441; 3-hydroxyacyl-CoA dehydrogenase / enoyl-CoA hydratase / 3-hydroxybutyryl-CoA epimerase / enoyl-CoA isomerase: fadB.
  3-Methylcrotonyl-CoA <=> 3-Hydroxyisovaleryl-CoA. 3-Hydroxyisovaleryl-CoA <=> 3-Methylcrotonyl-CoA + H2O (R04137, EC 4.2.1.17). Catalysed by 3-hydroxyacyl-CoA dehydrogenase / enoyl-CoA hydratase / 3-hydroxybutyryl-CoA epimerase: DT104_24441; 3-hydroxyacyl-CoA dehydrogenase / enoyl-CoA hydratase / 3-hydroxybutyryl-CoA epimerase / enoyl-CoA isomerase: fadB.
  L-Valine <=> 3-Methyl-2-oxobutanoic acid. L-Valine + 2-Oxoglutarate <=> 3-Methyl-2-oxobutanoic acid + L-Glutamate (R01214, EC 2.6.1.42). Catalysed by branched-chain amino acid aminotransferase: ilvE.
  2-Methyl-3-oxopropanoate => Propanoyl-CoA. 2-Methyl-3-oxopropanoate + CoA + NAD+ <=> Propanoyl-CoA + CO2 + NADH + H+ (R00922, EC 1.2.1.27). Catalysed by malonate-semialdehyde dehydrogenase (acetylating) / methylmalonate-semialdehyde dehydrogenase: DT104_44091.
  L-Isoleucine <=> (S)-3-Methyl-2-oxopentanoic acid. L-Isoleucine + 2-Oxoglutarate <=> (S)-3-Methyl-2-oxopentanoic acid + L-Glutamate (R02199, EC 2.6.1.42). Catalysed by branched-chain amino acid aminotransferase: ilvE.
  L-3-Aminoisobutanoate <=> (S)-Methylmalonate semialdehyde. L-3-Aminoisobutanoate + 2-Oxoglutarate <=> (S)-Methylmalonate semialdehyde + L-Glutamate (R04188, EC 2.6.1.22). Catalysed by 4-aminobutyrate aminotransferase / (S)-3-amino-2-methylpropionate transaminase / 5-aminovalerate transaminase: gabT (DT104_27941).

Name of this pathway: Valine, leucine and isoleucine degradation - Salmonella enterica subsp. enterica serovar Typhimurium DT104
KEGG pathway send00280
Class: Metabolism > Amino acid metabolism
